ViNE_precursor (diCenzo-GC/ViNE_Reconstruction): NAD biosynthesis I (from aspartate)
Organism: an organism or community that the file does not name
17 reactions and 10 genes.

1. NAD+ synthase
   Leave_ATP + Leave_AMMONIA + Leave_DEAMIDO-NAD => Leave_AMP + Leave_NAD + Leave_PPI  (C)

2. NAD+ synthase
   Root_AMMONIA + Root_ATP + Root_DEAMIDO-NAD => Root_PPI + Root_AMP + Root_NAD  (C)

3. NAD+ synthase
   NoduleI_ATP + NoduleI_AMMONIA + NoduleI_DEAMIDO-NAD => NoduleI_NAD + NoduleI_AMP + NoduleI_PPI  (C)

4. L-aspartate oxidase
   NoduleI_L-ASPARTATE + NoduleI_OXYGEN-MOLECULE => NoduleI_PROTON + NoduleI_HYDROGEN-PEROXIDE + NoduleI_IMINOASPARTATE  (H)
   Genes: NoduleI_MtrunA17Chr6g0450691

5. quinolinate synthase
   NoduleI_DIHYDROXY-ACETONE-PHOSPHATE + NoduleI_IMINOASPARTATE => NoduleI_Pi + 2 NoduleI_WATER + NoduleI_QUINOLINATE  (H)
   Genes: NoduleI_MtrunA17Chr4g0058291

6. NAD+ synthase
   NoduleIId_ATP + NoduleIId_AMMONIA + NoduleIId_DEAMIDO-NAD => NoduleIId_NAD + NoduleIId_AMP + NoduleIId_PPI  (C)

7. L-aspartate oxidase
   NoduleIId_L-ASPARTATE + NoduleIId_OXYGEN-MOLECULE => NoduleIId_PROTON + NoduleIId_HYDROGEN-PEROXIDE + NoduleIId_IMINOASPARTATE  (H)
   Genes: NoduleIId_MtrunA17Chr6g0450691

8. quinolinate synthase
   NoduleIId_DIHYDROXY-ACETONE-PHOSPHATE + NoduleIId_IMINOASPARTATE => NoduleIId_Pi + 2 NoduleIId_WATER + NoduleIId_QUINOLINATE  (H)
   Genes: NoduleIId_MtrunA17Chr4g0058291

9. NAD+ synthase
   NoduleIIp_ATP + NoduleIIp_AMMONIA + NoduleIIp_DEAMIDO-NAD => NoduleIIp_NAD + NoduleIIp_AMP + NoduleIIp_PPI  (C)

10. L-aspartate oxidase
   NoduleIIp_L-ASPARTATE + NoduleIIp_OXYGEN-MOLECULE => NoduleIIp_PROTON + NoduleIIp_HYDROGEN-PEROXIDE + NoduleIIp_IMINOASPARTATE  (H)
   Genes: NoduleIIp_MtrunA17Chr6g0450691

11. quinolinate synthase
   NoduleIIp_DIHYDROXY-ACETONE-PHOSPHATE + NoduleIIp_IMINOASPARTATE => NoduleIIp_Pi + 2 NoduleIIp_WATER + NoduleIIp_QUINOLINATE  (H)
   Genes: NoduleIIp_MtrunA17Chr4g0058291

12. NAD+ synthase
   NoduleIZ_ATP + NoduleIZ_AMMONIA + NoduleIZ_DEAMIDO-NAD => NoduleIZ_NAD + NoduleIZ_AMP + NoduleIZ_PPI  (C)

13. L-aspartate oxidase
   NoduleIZ_L-ASPARTATE + NoduleIZ_OXYGEN-MOLECULE => NoduleIZ_PROTON + NoduleIZ_HYDROGEN-PEROXIDE + NoduleIZ_IMINOASPARTATE  (H)
   Genes: NoduleIZ_MtrunA17Chr6g0450691

14. quinolinate synthase
   NoduleIZ_DIHYDROXY-ACETONE-PHOSPHATE + NoduleIZ_IMINOASPARTATE => NoduleIZ_Pi + 2 NoduleIZ_WATER + NoduleIZ_QUINOLINATE  (H)
   Genes: NoduleIZ_MtrunA17Chr4g0058291

15. NAD+ synthase
   NoduleIII_ATP + NoduleIII_AMMONIA + NoduleIII_DEAMIDO-NAD => NoduleIII_NAD + NoduleIII_AMP + NoduleIII_PPI  (C)

16. L-aspartate oxidase
   NoduleIII_L-ASPARTATE + NoduleIII_OXYGEN-MOLECULE => NoduleIII_PROTON + NoduleIII_HYDROGEN-PEROXIDE + NoduleIII_IMINOASPARTATE  (H)
   Genes: NoduleIII_MtrunA17Chr6g0450691

17. quinolinate synthase
   NoduleIII_DIHYDROXY-ACETONE-PHOSPHATE + NoduleIII_IMINOASPARTATE => NoduleIII_Pi + 2 NoduleIII_WATER + NoduleIII_QUINOLINATE  (H)
   Genes: NoduleIII_MtrunA17Chr4g0058291